One subsystem of Path2Models BMID000000141376, a genome-scale metabolic model of Phenylobacterium zucineum (strain HLK1): 4 reactions and 3 genes.
The model assigns no subsystems; reactions are grouped by the KEGG pathway of their KEGG reaction, so a group may be only a fragment of its pathway. Arrows are two-way because the pipeline did not curate directions.

1. Homogentisate:oxygen 1,2-oxidoreductase (decyclizing), EC 1.13.11.5
   H(+) + 4-maleylacetoacetate <=> homogentisate + dioxygen  (intracellular)
   Genes: PHZ_c2831
   KEGG R02519

2. 4-fumarylacetoacetate fumarylhydrolase, EC 3.7.1.2
   H2O + 4-fumarylacetoacetate(2-) <=> H(+) + acetoacetate + fumarate(2-)  (intracellular)
   Genes: PHZ_c2828
   KEGG R01364

3. 2-phenylacetamide amidohydrolase, EC 3.5.1.4
   H(+) + H2O + 2-phenylacetamide <=> H(+) + NH4(+) + phenylacetate  (intracellular)
   Genes: PHZ_c2673
   KEGG R02540

4. R05551, EC 3.5.1.4, 3.5.1.49
   H2O + acrylamide <=> acrylate + NH4(+)  (intracellular)
   Genes: PHZ_c2673
   KEGG R05551

Subsystem: Styrene degradation